One subsystem of Path2Models BMID000000141153, a genome-scale metabolic model of Chlorobium limicola (strain DSM 245 / NBRC 103803): 2 reactions and 1 gene.
The model assigns no subsystems; reactions are grouped by the KEGG pathway of their KEGG reaction, so a group may be only a fragment of its pathway. Arrows are two-way because the pipeline did not curate directions.

- 2 Farnesyl diphosphate <-> diphosphate(3-) + presqualene diphosphate in the intracellular. farnesyl-diphosphate:farnesyl-diphosphate farnesyltransferase (EC 2.5.1.-, 2.5.1.103, 2.5.1.21, 2.5.1.96), encoded by MetaCyc_GHUH_1624_MONOMER.
- H(+) + presqualene diphosphate + NADPH <-> diphosphate(3-) + squalene + NADP(+) in the intracellular. presqualene-diphosphate diphosphate-lyase (reducing, squalene-forming) (EC 1.3.1.-, 1.3.1.96, 2.5.1.21), encoded by MetaCyc_GHUH_1624_MONOMER.

Subsystem: Steroid biosynthesis